A KEGG organism pathway
Organism: Streptococcus dysgalactiae subsp. equisimilis GGS_124 (Prokaryotes > Bacteria > Bacilli > Streptococcus)
Derived from the reference map by orthology, which does not show that the pathway is active here.

Reaction sequence 1:
1) D-Fructose 6-phosphate => D-Glucosamine 6-phosphate. L-Glutamine + D-Fructose 6-phosphate <=> L-Glutamate + D-Glucosamine 6-phosphate (R00768, EC 2.6.1.16). Catalysed by glutamine---fructose-6-phosphate transaminase (isomerizing): glmS (SDEG_1092).
2) D-Glucosamine 6-phosphate => alpha-D-Glucosamine 1-phosphate. alpha-D-Glucosamine 1-phosphate <=> D-Glucosamine 6-phosphate (R02060, EC 5.4.2.10). Catalysed by phosphoglucosamine mutase: femD (SDEG_1238).
3) alpha-D-Glucosamine 1-phosphate => N-Acetyl-alpha-D-glucosamine 1-phosphate. Acetyl-CoA + alpha-D-Glucosamine 1-phosphate <=> CoA + N-Acetyl-alpha-D-glucosamine 1-phosphate (R05332, EC 2.3.1.157). Catalysed by bifunctional UDP-N-acetylglucosamine pyrophosphorylase / glucosamine-1-phosphate N-acetyltransferase: gcaD (SDEG_0484).
4) N-Acetyl-alpha-D-glucosamine 1-phosphate => UDP-N-acetyl-alpha-D-glucosamine. UTP + N-Acetyl-alpha-D-glucosamine 1-phosphate <=> Diphosphate + UDP-N-acetyl-alpha-D-glucosamine (R00416, EC 2.7.7.23). Catalysed by bifunctional UDP-N-acetylglucosamine pyrophosphorylase / glucosamine-1-phosphate N-acetyltransferase: gcaD.
5) UDP-N-acetyl-alpha-D-glucosamine => UDP-N-acetyl-3-(1-carboxyvinyl)-D-glucosamine. Phosphoenolpyruvate + UDP-N-acetyl-alpha-D-glucosamine <=> UDP-N-acetyl-3-(1-carboxyvinyl)-D-glucosamine + Orthophosphate (R00660, EC 2.5.1.7). Catalysed by UDP-N-acetylglucosamine 1-carboxyvinyltransferase: murA (SDEG_0731), murZ (SDEG_1370).
6) UDP-N-acetyl-3-(1-carboxyvinyl)-D-glucosamine => UDP-N-acetylmuramate. UDP-N-acetylmuramate + NAD+ <=> UDP-N-acetyl-3-(1-carboxyvinyl)-D-glucosamine + NADH + H+ (R03191, EC 1.3.1.98). Catalysed by UDP-N-acetylmuramate dehydrogenase: murB (SDEG_0865). Alternatively: UDP-N-acetylmuramate + NADP+ <=> UDP-N-acetyl-3-(1-carboxyvinyl)-D-glucosamine + NADPH + H+ (R03192, EC 1.3.1.98). Catalysed by UDP-N-acetylmuramate dehydrogenase: murB.

Reaction sequence 2:
1) D-Glucose 1-phosphate => dTDP-glucose. dTTP + D-Glucose 1-phosphate <=> Diphosphate + dTDP-glucose (R02328, EC 2.7.7.24). Catalysed by glucose-1-phosphate thymidylyltransferase: cpsFO (SDEG_1271).
2) dTDP-glucose => dTDP-4-oxo-6-deoxy-D-glucose. dTDP-glucose <=> dTDP-4-oxo-6-deoxy-D-glucose + H2O (R06513, EC 4.2.1.46). Catalysed by dTDP-glucose 4,6-dehydratase: cpsFQ (SDEG_1269).
3) dTDP-4-oxo-6-deoxy-D-glucose <=> dTDP-4-dehydro-beta-L-rhamnose (R06514, EC 5.1.3.13). Catalysed by dTDP-4-dehydrorhamnose 3,5-epimerase: cpsFP (SDEG_1270).
4) dTDP-4-dehydro-beta-L-rhamnose => dTDP-L-rhamnose. dTDP-L-rhamnose + NADP+ <=> dTDP-4-dehydro-beta-L-rhamnose + NADPH + H+ (R02777, EC 1.1.1.133). Catalysed by dTDP-4-dehydrorhamnose reductase: SDEG_0750.

Reaction sequence 3:
1) alpha-D-Glucose => alpha-D-Glucose 6-phosphate. ATP + alpha-D-Glucose <=> ADP + alpha-D-Glucose 6-phosphate (R01786, EC 2.7.1.2). Catalysed by glucokinase: glcK (SDEG_1515).
2) alpha-D-Glucose 6-phosphate => D-Glucose 1-phosphate. D-Glucose 1-phosphate <=> alpha-D-Glucose 6-phosphate (R00959, EC 5.4.2.2). Catalysed by phosphoglucomutase: pgmA (SDEG_1043), SDEG_1489.
3) D-Glucose 1-phosphate => UDP-glucose. UTP + D-Glucose 1-phosphate <=> Diphosphate + UDP-glucose (R00289, EC 2.7.7.9). Catalysed by UTP--glucose-1-phosphate uridylyltransferase: hasC (SDEG_1980).

Further reactions:
* D-Fructose 6-phosphate <=> D-Mannose 6-phosphate. D-Mannose 6-phosphate <=> D-Fructose 6-phosphate (R00772, EC 5.3.1.8). Catalysed by mannose-6-phosphate isomerase: manA (SDEG_1869).
* UDP-glucose <=> UDP-alpha-D-galactose (R00291, EC 5.1.3.2). Catalysed by UDP-glucose 4-epimerase: galE (SDEG_0763).
* D-Glucose 1-phosphate => ADP-glucose. ATP + D-Glucose 1-phosphate <=> Diphosphate + ADP-glucose (R00948, EC 2.7.7.27). Catalysed by glucose-1-phosphate adenylyltransferase: glgC (SDEG_0720), glgC (SDEG_0721).
* alpha-D-Glucose 6-phosphate <=> D-Fructose 6-phosphate (R13199, EC 5.3.1.9). Catalysed by glucose-6-phosphate isomerase: pgi (SDEG_1988).
* D-Fructose => D-Fructose 6-phosphate. ATP + D-Fructose <=> ADP + D-Fructose 6-phosphate (R00760, EC 2.7.1.4). Catalysed by fructokinase: scrK (SDEG_1870).

Name of this pathway: Biosynthesis of nucleotide sugars - Streptococcus dysgalactiae subsp. equisimilis GGS_124
KEGG pathway sds01250
Class: Pathway map

Modules complete in this genome:
* UDP-Glc biosynthesis, Glc => UDP-Glc (M00549)
* dTDP-L-Rha biosynthesis, Glc-1P => dTDP-L-Rha (M00793)
* UDP-GlcNAc biosynthesis, prokaryotes, Fru-6P => UDP-GlcNAc (M00909)
* UDP-MurNAc biosynthesis, Fru-6P => UDP-MurNAc (M00995)
